A KEGG organism pathway
Organism: Clostridium botulinum BKT015925 (Prokaryotes > Bacteria > Clostridia > Clostridium)
The steps and any description are KEGG's general ones. This genome's genes are matched to them by orthology.

## Genes
* CbC4_2273: undecaprenyl-phosphate N-acetylglucosaminyl 1-phosphate transferase [K02851; EC 2.7.8.33, 2.7.8.35]

Name of this pathway: O-Antigen repeat unit biosynthesis - Clostridium botulinum BKT015925
KEGG pathway cbn00542
Class: Metabolism > Glycan biosynthesis and metabolism

O-antigen is a repetitive glycan polymer synthesized as the most variable part in the lipopolysaccharide (LPS) biosynthesis (map00541). Structural diversity of O-antigen repeat units results from genetic diversity as summarized here for completely sequenced Escherichia coli genomes, many of which are for pathogenic strains.
